# TCA Cycle (SMP0518396)

Organism: Paracoccus yeei ATCC BAA-599
Category: Metabolite Pathway / Metabolic
Propagated by homology from SMP0000802

## Description
The citric acid cycle (also named tricarboxylic acid (TCA) cycle or the Krebs cycle), is a collection of 9 enzyme-catalyzed chemical reactions that occur in all living cells undergoing aerobic respiration. The citric acid cycle itself was officially identified in 1937 by Hans Adolf Krebs, who received the Nobel Prize for this discovery in 1953. In eukaryotes, the citric acid cycle occurs in the mitochondria. In prokaryotes, the TCA cycle occurs in the cytoplasm. The TCA cycle starts with acetyl-CoA, which is the “fuel†for the entire cycle. This important molecule comes from the breakdown of glycogen (a stored form of glucose), fats, and many amino acids. At beginning, acetyl-CoA first transfers its 2-carbon acetyl group to the 4-carbon acceptor compound called oxaloacetate to form the 6-carbon compound (citrate) for which the cycle is named. The resulting citrate will have numbers of chemical transformations, whereby it loses one carboxyl group (leading to the 5-carbon compound called alpha-ketoglutarate) and then a second carboxyl group (leading to the 4-carbon compound called succinate). Succinate molecule is further oxidized to fumarate, then malate and finally oxaloacetate. The regeneration of the 4-carbon oxaloacetate, allows the TCA cycle to continue. Oxidation step generates energy that is transferring energy-rich electrons for NAD+ to form NADH in TCA cycle. Each acetyl group will generate 3 NADH in TCA cycle.